eco_cell (igem2016-uoft-drylab/gol_FBA): Nitrogen Metabolism
Organism: Escherichia coli str. K-12 substr. MG1655
13 reactions and 16 genes.

reaction | equation | compartment | EC | gene rule | PMID
4-(2-Aminoethyl)-1,2-benzenediol:oxygen oxidoreductase(deaminating)(flavin-containing) | H2O + O2 + Dopamine => Ammonium + 3,4-Dihydroxyphenylacetaldehyde + Hydrogen peroxide | periplasm | 1.4.3.6 | tynA | -
allantoinase | Allantoin + H2O => H+ + Allantoate | cytoplasm | 3.5.2.5 | allB | -
Cyanate aminohydrolase | Cyanate + 3 H+ + Bicarbonate => Ammonium + 2 CO2 | cytoplasm | 4.2.1.104 | cynS | -
NADH:flavorubredoxin oxidoreductase | 2 Nitric oxide + H+ + NADH => H2O + Nitrous oxide + NAD+ | cytoplasm | 1.7.1.14 | norV and norW | -
Nitrate reductase (Ubiquinol-8) | Nitrate [periplasm] + Ubiquinol-8 [cytoplasm] => Ubiquinone-8 [cytoplasm] + Nitrite [periplasm] + H2O [periplasm] | several | 1.7.99.4 | (napB and napA) and napC and napG and napH | -
nitrite Reductase (Ubiquinole-8, periplasm) | Nitrite [periplasm] + 2 H+ [periplasm] + 3 Ubiquinol-8 [cytoplasm] => Ammonium [periplasm] + 2 H2O [periplasm] + 3 Ubiquinone-8 [cytoplasm] | several | - | nrfA and nrfB and nrfC and nrfD | -
nitrite Reductase (Menaquinole-8, periplasm) | 3 Menaquinol 8 [cytoplasm] + Nitrite [periplasm] + 2 H+ [periplasm] => Ammonium [periplasm] + 2 H2O [periplasm] + 3 Menaquinone 8 [cytoplasm] | several | - | nrfA and nrfB and nrfC and nrfD | -
Nitrate reductase (Menaquinol-8) (periplasm) | Nitrate [periplasm] + Menaquinol 8 [cytoplasm] => Menaquinone 8 [cytoplasm] + H2O [periplasm] + Nitrite [periplasm] | several | 1.7.99.4 | (napB and napA) and napC | -
nitric oxide dioxygenase | 2 Nitric oxide + NADH + 2 O2 => H+ + 2 Nitrate + NAD+ | cytoplasm | 1.14.12.17 | hmp | -
nitric oxide dioxygenase | 2 Nitric oxide + NADPH + 2 O2 => H+ + NADP+ + 2 Nitrate | cytoplasm | 1.14.12.17 | hmp | -
Phenethylamine oxidase | H2O + O2 + Phenethylamine => Ammonium + Phenylacetaldehyde + Hydrogen peroxide | periplasm | 1.4.3.6 | tynA | -
Tyramine:oxygen oxidoreductase(deaminating)(flavin-containing) (periplasm) | Tyramine + H2O + O2 => Ammonium + Hydrogen peroxide + 4-Hydroxyphenylacetaldehyde | periplasm | 1.4.3.6 | tynA | -
Ureidoglycolate hydrolase | 2 H+ + H2O + (-)-Ureidoglycolate => 2 Ammonium + Glyoxylate + CO2 | cytoplasm | 3.5.3.19 | allA | -

Genes: tynA, allB, cynS, norV, norW, napB, napA, napC, napG, napH, hmp, nrfA, nrfB, nrfC, nrfD, allA